One subsystem of Model Exported from COBRA Toolbox (hongzhonglu/yeast_GEM_multi_omics_analysis), a genome-scale metabolic model of Saccharomyces cerevisiae S288C: 4 reactions and 5 genes.

1. GPI-anchor assembly, step 2
   6-(N-acetyl-alpha-D-glucosaminyl)-1-phosphatidyl-1D-myo-inositol + H2O ⇌ 6-(alpha-D-glucosaminyl)-1-phosphatidyl-1D-myo-inositol + acetate + H+  (cytoplasm)
   Genes: GPI12
   Note: alternative MetaNetX ID MNXR95258 (PR #220) | KEGG ID curated (PR #220)

2. GPI-anchor assembly, step 7
   6-O-{2-O-[(2-aminoethyl)phosphoryl]-alpha-D-mannosyl-(1->4)-alpha-D-glucosaminyl}-O-acyl-1-phosphatidyl-1D-myo-inositol + dolichyl D-mannosyl phosphate ⇌ 6-O-{alpha-D-mannosyl-(1->6)-2-O-[(2-aminoethyl)phosphoryl]-alpha-D-mannosyl-(1->4)-alpha-D-glucosaminyl}-O-acyl-1-phosphatidyl-1D-myo-inositol + dolichyl phosphate  (cytoplasm)
   Genes: GPI18

3. GPI mannosyltransferase 4 (EC 2.4.1.-) (GPI mannosyltransferase IV) (GPI-MT-IV)
   dolichyl D-mannosyl phosphate + G00149 ⇌ dolichyl phosphate + H+ + G00140  (cytoplasm)
   Genes: SMP3
   Note: added after new annotation (PR #142)

4. GPI-anchor assembly, step 9
   6-O-{alpha-D-mannosyl-(1->2)-alpha-D-mannosyl-(1->6)-2-O-[(2-aminoethyl)phosphoryl]-alpha-D-mannosyl-(1->4)-alpha-D-glucosaminyl}-O-acyl-1-phosphatidyl-1D-myo-inositol + phosphatidylethanolamine backbone ⇌ 6-[6-(2-aminoethylphosphoryl)-alpha-mannosyl-(1->6)-2-(2-aminoethylphosphoryl)-alpha-mannosyl-(1->6)-alpha-2-(2-aminoethylphosphoryl)mannosyl-(1->4)-alpha-glucosaminyl]-O-acyl-1-phosphatidyl-1D-myo-inositol + diglyceride backbone  (cytoplasm)
   Genes: GPI11 or GPI13

Subsystem: Glycosylphosphatidylinositol (gpi)-anchor biosynthesis